A KEGG organism pathway
Organism: Xanthomonas oryzae pv. oryzae KACC 10331 (Prokaryotes > Bacteria > other Gammaproteobacteria > Xanthomonas)
Derived from the reference map by orthology, which does not show that the pathway is active here.

Reaction sequence 1
Step 1: Sulfate => Adenylyl sulfate. ATP + Sulfate <=> Diphosphate + Adenylyl sulfate (R00529, EC 2.7.7.4). Catalysed by bifunctional enzyme CysN/CysC: nodQ (XOO3396); sulfate adenylyltransferase subunit 2: raxP (XOO3397).
Step 2: Adenylyl sulfate => 3'-Phosphoadenylyl sulfate. ATP + Adenylyl sulfate <=> ADP + 3'-Phosphoadenylyl sulfate (R00509, EC 2.7.1.25). Catalysed by bifunctional enzyme CysN/CysC: nodQ.
Step 3: 3'-Phosphoadenylyl sulfate => Sulfite. Thioredoxin + 3'-Phosphoadenylyl sulfate <=> Thioredoxin disulfide + Sulfite + Adenosine 3',5'-bisphosphate (R02021, EC 1.8.4.8). Catalysed by phosphoadenosine phosphosulfate reductase: cysH (XOO3401).
Step 4: Sulfite => Hydrogen sulfide. Hydrogen sulfide + 3 NADP+ + 3 H2O <=> Sulfite + 3 NADPH + 3 H+ (R00858, EC 1.8.1.2). Catalysed by sulfite reductase (NADPH) flavoprotein alpha-component: piuB (XOO0407), cysJ (XOO3398); sulfite reductase (NADPH) hemoprotein beta-component: cysI (XOO3400).

Further reactions
Hydrogen sulfide => L-Cysteine. O-Acetyl-L-serine + Hydrogen sulfide <=> L-Cysteine + Acetate (R00897, EC 2.5.1.47). Catalysed by cysteine synthase: cysM (XOO0758), cysK (XOO3409).

The pathway described above: Sulfur cycle - Xanthomonas oryzae pv. oryzae KACC 10331
KEGG pathway xoo01320
Class: Pathway map

Modules complete in this genome
Assimilatory sulfate reduction, sulfate => H2S (M00176)
